Pathway: Metabolic pathways - Thalassotalea sp. LPB0316 (part 4 of 7)
KEGG pathway thab01100
Organism: Thalassotalea sp. LPB0316 (Prokaryotes > Bacteria > other Gammaproteobacteria > Thalassotalea)
Projected from a reference pathway through KEGG orthologs, so not all of it need apply to this organism.

## KDO2-lipid A biosynthesis, Raetz pathway, LpxL-LpxM type (module M00060, partly present)
3. UDP-3-O-(3-hydroxytetradecanoyl)-D-glucosamine <=> UDP-2,3-bis(3-hydroxytetradecanoyl)glucosamine. UDP-3-O-(3-hydroxytetradecanoyl)-D-glucosamine + (3R)-3-Hydroxytetradecanoyl-[acyl-carrier protein] <=> UDP-2,3-bis(3-hydroxytetradecanoyl)glucosamine + Acyl-carrier protein (R04550, EC 2.3.1.191). Catalysed by UDP-3-O-[3-hydroxymyristoyl] glucosamine N-acyltransferase: lpxD (LP316_09620).
4. UDP-2,3-bis(3-hydroxytetradecanoyl)glucosamine <=> Lipid X. UDP-2,3-bis(3-hydroxytetradecanoyl)glucosamine + H2O <=> UMP + Lipid X (R04549, EC 3.6.1.54). Catalysed by UDP-2,3-diacylglucosamine hydrolase: lpxH (LP316_08325).
5. UDP-2,3-bis(3-hydroxytetradecanoyl)glucosamine + Lipid X <=> Lipid A disaccharide. UDP-2,3-bis(3-hydroxytetradecanoyl)glucosamine + Lipid X <=> UDP + Lipid A disaccharide (R04606, EC 2.4.1.182). Catalysed by lipid-A-disaccharide synthase: lpxB (LP316_09635).
6. Lipid A disaccharide <=> 2,3,2'3'-Tetrakis(3-hydroxytetradecanoyl)-D-glucosaminyl-1,6-beta-D-glucosamine 1,4'-bisphosphate. ATP + Lipid A disaccharide <=> ADP + 2,3,2'3'-Tetrakis(3-hydroxytetradecanoyl)-D-glucosaminyl-1,6-beta-D-glucosamine 1,4'-bisphosphate (R04657, EC 2.7.1.130). Catalysed by tetraacyldisaccharide 4'-kinase: lpxK (LP316_08890).
7. 2,3,2'3'-Tetrakis(3-hydroxytetradecanoyl)-D-glucosaminyl-1,6-beta-D-glucosamine 1,4'-bisphosphate <=> 3-Deoxy-D-manno-octulosonyl-lipid IV(A). Reaction R04658. No gene is listed for this step.
8. 3-Deoxy-D-manno-octulosonyl-lipid IV(A) <=> KDO2-lipid IVA. Reaction R05074. No gene is listed for this step.
9. KDO2-lipid IVA <=> Lauroyl-KDO2-lipid IV(A). Dodecanoyl-[acyl-carrier protein] + KDO2-lipid IVA <=> Lauroyl-KDO2-lipid IV(A) + Acyl-carrier protein (R05146, EC 2.3.1.241). Catalysed by Kdo2-lipid IVA lauroyltransferase/acyltransferase: lpxL (LP316_06470).
10. Lauroyl-KDO2-lipid IV(A) <=> KDO2-lipid A. Reaction R05075. No gene is listed for this step.

## Photorespiration (module M00532, partly present)
1. D-Ribulose 1,5-bisphosphate <=> 2-Phosphoglycolate + 3-Phospho-D-glycerate. Reaction R03140. No gene is listed for this step.
2. 2-Phosphoglycolate <=> Glycolate. Reaction R01334. No gene is listed for this step.
3. Glycolate + Oxygen <=> Glyoxylate + Hydrogen peroxide. Reaction R00475. No gene is listed for this step.
4. Hydrogen peroxide => Oxygen. Reaction R00009. No gene is listed for this step.
5. From the product of step 3: Glyoxylate + L-Glutamate <=> 2-Oxoglutarate + Glycine. Glycine + 2-Oxoglutarate <=> Glyoxylate + L-Glutamate (R00372, EC 2.6.1.44). Catalysed by alanine-glyoxylate transaminase / serine-glyoxylate transaminase / serine-pyruvate transaminase: LP316_07880.
  Alternative to step 5: Glyoxylate <=> Glycine. L-Alanine + Glyoxylate <=> Pyruvate + Glycine (R00369, EC 2.6.1.44). Catalysed by alanine-glyoxylate transaminase / serine-glyoxylate transaminase / serine-pyruvate transaminase: LP316_07880.
6. Glycine <=> L-Serine. 5,10-Methylenetetrahydrofolate + Glycine + H2O <=> Tetrahydrofolate + L-Serine (R00945, EC 2.1.2.1). Catalysed by glycine hydroxymethyltransferase: LP316_06105.
7. L-Serine + Glyoxylate <=> Hydroxypyruvate + Glycine (R00588, EC 2.6.1.45). Catalysed by alanine-glyoxylate transaminase / serine-glyoxylate transaminase / serine-pyruvate transaminase: LP316_07880.
8. Hydroxypyruvate <=> D-Glycerate. D-Glycerate + NAD+ <=> Hydroxypyruvate + NADH + H+ (R01388, EC 1.1.1.29). Catalysed by glycerate dehydrogenase: LP316_15725.
9. D-Glycerate <=> 3-Phospho-D-glycerate. ATP + D-Glycerate <=> ADP + 3-Phospho-D-glycerate (R01514, EC 2.7.1.31). Catalysed by D-glycerate 3-kinase: LP316_04440.
10. From the product of step 7: Glycine <=> Ammonia. Reaction R01221 (gcvP, lpdA, gcvT, gcvH), as in step 4 of module M00621.

## PreQ1 biosynthesis, GTP => 7-Aminomethyl-7-deazaguanine (module M00988, partly present)
1. GTP <=> Formamidopyrimidine nucleoside triphosphate. Reaction R00428 (LP316_01680), as in step 1 of module M00126.
2. Formamidopyrimidine nucleoside triphosphate <=> 2,5-Diaminopyrimidine nucleoside triphosphate. Reaction R05046 (LP316_01680), as in step 2 of module M00126.
3. 2,5-Diaminopyrimidine nucleoside triphosphate <=> 2,5-Diamino-6-(5'-triphosphoryl-3',4'-trihydroxy-2'-oxopentyl)-amino-4-oxopyrimidine. Reaction R05048 (LP316_01680), as in step 3 of module M00126.
4. 2,5-Diamino-6-(5'-triphosphoryl-3',4'-trihydroxy-2'-oxopentyl)-amino-4-oxopyrimidine <=> 7,8-Dihydroneopterin 3'-triphosphate. Reaction R04639 (LP316_01680), as in step 4 of module M00126.
5. 7,8-Dihydroneopterin 3'-triphosphate <=> 6-Carboxy-5,6,7,8-tetrahydropterin. Reaction R09959. No gene is listed for this step.
6. 6-Carboxy-5,6,7,8-tetrahydropterin <=> 7-Carboxy-7-carbaguanine. 6-Carboxy-5,6,7,8-tetrahydropterin <=> 7-Carboxy-7-carbaguanine + Ammonia (R10002, EC 4.3.99.3). Catalysed by 7-carboxy-7-deazaguanine synthase: queE (LP316_11295).
7. 7-Carboxy-7-carbaguanine <=> 7-Cyano-7-carbaguanine. 2 ATP + Ammonia + 7-Carboxy-7-carbaguanine <=> 2 AMP + 2 Diphosphate + 7-Cyano-7-carbaguanine (R09978, EC 6.3.4.20). Catalysed by 7-cyano-7-deazaguanine synthase: queC (LP316_11300).
8. 7-Cyano-7-carbaguanine <=> 7-Aminomethyl-7-carbaguanine. 7-Aminomethyl-7-carbaguanine + 2 NADP+ <=> 7-Cyano-7-carbaguanine + 2 NADPH + 2 H+ (R07605, EC 1.7.1.13). Catalysed by 7-cyano-7-deazaguanine reductase: queF (LP316_09220).

## De novo pyrimidine biosynthesis, glutamine (+ PRPP) => UMP (module M00051, partly present)
1. L-Glutamine <=> Carbamoyl phosphate. 2 ATP + L-Glutamine + HCO3- + H2O <=> 2 ADP + Orthophosphate + L-Glutamate + Carbamoyl phosphate (R00575, EC 6.3.5.5). Catalysed by carbamoyl-phosphate synthase large subunit: carB (LP316_13220); carbamoyl-phosphate synthase small subunit: carA (LP316_13225).
2. Carbamoyl phosphate <=> N-Carbamoyl-L-aspartate. Carbamoyl phosphate + L-Aspartate <=> Orthophosphate + N-Carbamoyl-L-aspartate (R01397, EC 2.1.3.2). Catalysed by aspartate carbamoyltransferase catalytic subunit: LP316_05275.
3. N-Carbamoyl-L-aspartate <=> (S)-Dihydroorotate. (S)-Dihydroorotate + H2O <=> N-Carbamoyl-L-aspartate (R01993, EC 3.5.2.3). Catalysed by dihydroorotase: pyrC (LP316_11155).
4. (S)-Dihydroorotate <=> Orotate. (S)-Dihydroorotate + Quinone <=> Orotate + Hydroquinone (R01868, EC 1.3.5.2). Catalysed by dihydroorotate dehydrogenase: pyrD (LP316_11820).
5. Orotate + 5-Phospho-alpha-D-ribose 1-diphosphate <=> Orotidine 5'-phosphate. Orotidine 5'-phosphate + Diphosphate <=> Orotate + 5-Phospho-alpha-D-ribose 1-diphosphate (R01870, EC 2.4.2.10). Catalysed by orotate phosphoribosyltransferase: pyrE (LP316_02650).
6. Orotidine 5'-phosphate <=> UMP. Orotidine 5'-phosphate <=> UMP + CO2 (R00965, EC 4.1.1.23). Catalysed by orotidine-5'-phosphate decarboxylase: pyrF (LP316_10725).

## NAD biosynthesis, tryptophan => quinolinate => NAD (module M00912, partly present)
1. L-Tryptophan <=> L-Formylkynurenine. Reaction R00678. No gene is listed for this step.
2. L-Formylkynurenine <=> L-Kynurenine. Reaction R01959. No gene is listed for this step.
3. L-Kynurenine <=> 3-Hydroxy-L-kynurenine. L-Kynurenine + Oxygen + NADPH + H+ <=> 3-Hydroxy-L-kynurenine + NADP+ + H2O (R01960, EC 1.14.13.9). Catalysed by kynurenine 3-monooxygenase: LP316_08920.
4. 3-Hydroxy-L-kynurenine <=> 3-Hydroxyanthranilate. 3-Hydroxy-L-kynurenine + H2O <=> 3-Hydroxyanthranilate + L-Alanine (R02668, EC 3.7.1.3). Catalysed by kynureninase: kynU (LP316_08925).
5. 3-Hydroxyanthranilate <=> 2-Amino-3-carboxymuconate semialdehyde. 3-Hydroxyanthranilate + Oxygen <=> 2-Amino-3-carboxymuconate semialdehyde (R02665, EC 1.13.11.6). Catalysed by 3-hydroxyanthranilate 3,4-dioxygenase: LP316_08935.
6. 2-Amino-3-carboxymuconate semialdehyde <=> Quinolinate. Quinolinate + H2O <=> 2-Amino-3-carboxymuconate semialdehyde (R04293). Non-enzymatic.
7. Quinolinate <=> Nicotinate D-ribonucleotide. Reaction R03348 (nadC), as in step 3 of module M00115.
8. Nicotinate D-ribonucleotide <=> Deamino-NAD+. Reaction R03005 (nadD), as in step 4 of module M00115.
9. Deamino-NAD+ <=> NAD+. Reaction R00189 (nadE), as in step 5 of module M00115.

## UDP-MurNAc biosynthesis, Fru-6P => UDP-MurNAc (module M00995, partly present)
1. D-Fructose 6-phosphate <=> D-Glucosamine 6-phosphate. Reaction R00768 (glmS, LP316_14730), as in step 1 of module M00909.
2. D-Glucosamine 6-phosphate <=> alpha-D-Glucosamine 1-phosphate. Reaction R02060 (glmM), as in step 2 of module M00909.
3. alpha-D-Glucosamine 1-phosphate <=> N-Acetyl-alpha-D-glucosamine 1-phosphate. Reaction R05332 (glmU), as in step 3 of module M00909.
4. N-Acetyl-alpha-D-glucosamine 1-phosphate <=> UDP-N-acetyl-alpha-D-glucosamine. Reaction R00416 (glmU), as in step 4 of module M00909.
5. UDP-N-acetyl-alpha-D-glucosamine <=> UDP-N-acetyl-3-(1-carboxyvinyl)-D-glucosamine. Reaction R00660. No gene is listed for this step.
6. UDP-N-acetyl-3-(1-carboxyvinyl)-D-glucosamine <=> UDP-N-acetylmuramate. UDP-N-acetylmuramate + NAD+ <=> UDP-N-acetyl-3-(1-carboxyvinyl)-D-glucosamine + NADH + H+ (R03191, EC 1.3.1.98). Catalysed by UDP-N-acetylmuramate dehydrogenase: murB (LP316_02270). Alternatively: UDP-N-acetylmuramate + NADP+ <=> UDP-N-acetyl-3-(1-carboxyvinyl)-D-glucosamine + NADPH + H+ (R03192, EC 1.3.1.98). Catalysed by UDP-N-acetylmuramate dehydrogenase: murB.

## Pyrimidine deoxyribonucleotide biosynthesis, UDP => dTTP (module M00938, partly present)
1. UDP <=> dUDP. Reaction R02018 (nrdA, nrdB), as in step 7 of module M00053.
2. dUDP <=> dUTP. Reaction R02331 (ndk), as in step 8 of module M00053.
3. dUTP <=> dUMP. Reaction R02100. No gene is listed for this step.
4. dUMP <=> dTMP. dUMP + 5,10-Methylenetetrahydrofolate <=> Dihydrofolate + dTMP (R02101, EC 2.1.1.45). Catalysed by thymidylate synthase: LP316_14840.
5. dTMP <=> dTDP. ATP + dTMP <=> ADP + dTDP (R02094, EC 2.7.4.9). Catalysed by dTMP kinase: LP316_10800.
6. dTDP <=> dTTP. ATP + dTDP <=> ADP + dTTP (R02093, EC 2.7.4.6). Catalysed by nucleoside-diphosphate kinase: ndk.

## Ornithine biosynthesis, glutamate => ornithine (module M00028, partly present)
1. L-Glutamate <=> N-Acetyl-L-glutamate. Acetyl-CoA + L-Glutamate <=> CoA + N-Acetyl-L-glutamate (R00259, EC 2.3.1.1). Catalysed by argininosuccinate lyase / amino-acid N-acetyltransferase: argH; amino-acid N-acetyltransferase: argA (LP316_04420).
2. N-Acetyl-L-glutamate <=> N-Acetyl-L-glutamate 5-phosphate. ATP + N-Acetyl-L-glutamate <=> ADP + N-Acetyl-L-glutamate 5-phosphate (R02649, EC 2.7.2.8). Catalysed by acetylglutamate kinase: argB (LP316_04400).
3. N-Acetyl-L-glutamate 5-phosphate <=> N-Acetyl-L-glutamate 5-semialdehyde. N-Acetyl-L-glutamate 5-semialdehyde + Orthophosphate + NADP+ <=> N-Acetyl-L-glutamate 5-phosphate + NADPH + H+ (R03443, EC 1.2.1.38). Catalysed by N-acetyl-gamma-glutamyl-phosphate reductase: argC (LP316_04395).
4. N-Acetyl-L-glutamate 5-semialdehyde <=> N-Acetylornithine. N-Acetylornithine + 2-Oxoglutarate <=> N-Acetyl-L-glutamate 5-semialdehyde + L-Glutamate (R02283, EC 2.6.1.11). Catalysed by acetylornithine/N-succinyldiaminopimelate aminotransferase: LP316_01915.
5. N-Acetylornithine <=> L-Ornithine. Reaction R00669 or R02282. No gene is listed for this step.

## Tyrosine degradation, tyrosine => homogentisate (module M00044, partly present)
1. L-Tyrosine <=> 3-(4-Hydroxyphenyl)pyruvate. L-Tyrosine + 2-Oxoglutarate <=> 3-(4-Hydroxyphenyl)pyruvate + L-Glutamate (R00734, EC 2.6.1.1, 2.6.1.9). Catalysed by aspartate aminotransferase: LP316_02810; histidinol-phosphate aminotransferase: hisC.
2. 3-(4-Hydroxyphenyl)pyruvate <=> Homogentisate. 3-(4-Hydroxyphenyl)pyruvate + Oxygen <=> Homogentisate + CO2 (R02521, EC 1.13.11.27). Catalysed by 4-hydroxyphenylpyruvate dioxygenase: hppD (LP316_08825).
3. Homogentisate <=> 4-Maleylacetoacetate. Reaction R02519. No gene is listed for this step.
4. 4-Maleylacetoacetate <=> 4-Fumarylacetoacetate (R03181, EC 5.2.1.2). Catalysed by maleylacetoacetate isomerase: maiA (LP316_07635).
5. 4-Fumarylacetoacetate <=> Acetoacetate + Fumarate. Acetoacetate + Fumarate <=> 4-Fumarylacetoacetate + H2O (R01364, EC 3.7.1.2). Catalysed by fumarylacetoacetate (FAA) hydrolase: LP316_07630.

## Pantothenate biosynthesis, valine/L-aspartate => pantothenate (module M00119, partly present)
1. L-Valine <=> 3-Methyl-2-oxobutanoic acid. Reaction R01214 (LP316_02905), as in step 5 of module M00019.
2. 3-Methyl-2-oxobutanoic acid <=> 2-Dehydropantoate. 5,10-Methylenetetrahydrofolate + 3-Methyl-2-oxobutanoic acid + H2O <=> Tetrahydrofolate + 2-Dehydropantoate (R01226, EC 2.1.2.11). Catalysed by 3-methyl-2-oxobutanoate hydroxymethyltransferase: panB (LP316_05205).
3. 2-Dehydropantoate <=> (R)-Pantoate. Reaction R02472. No gene is listed for this step.
4. New starting compound: L-Aspartate <=> beta-Alanine. L-Aspartate <=> beta-Alanine + CO2 (R00489, EC 4.1.1.11). Catalysed by aspartate 1-decarboxylase: panP (LP316_05195).
5. (R)-Pantoate + beta-Alanine <=> Pantothenate. ATP + (R)-Pantoate + beta-Alanine <=> AMP + Diphosphate + Pantothenate (R02473, EC 6.3.2.1). Catalysed by pantoate--beta-alanine ligase: LP316_05200.

## Arginine succinyltransferase pathway, arginine => glutamate (module M00879, partly present)
1. L-Arginine <=> N2-Succinyl-L-arginine. Succinyl-CoA + L-Arginine <=> CoA + N2-Succinyl-L-arginine (R00832, EC 2.3.1.109). Catalysed by arginine N-succinyltransferase: astA (LP316_01920).
2. N2-Succinyl-L-arginine <=> N2-Succinyl-L-ornithine. N2-Succinyl-L-arginine + 2 H2O <=> N2-Succinyl-L-ornithine + CO2 + 2 Ammonia (R04189, EC 3.5.3.23). Catalysed by succinylarginine dihydrolase: astB (LP316_09680).
3. N2-Succinyl-L-ornithine <=> N-Succinyl-L-glutamate 5-semialdehyde. Reaction R04217. No gene is listed for this step.
4. N-Succinyl-L-glutamate 5-semialdehyde <=> N-Succinyl-L-glutamate. N-Succinyl-L-glutamate 5-semialdehyde + NAD+ + H2O <=> N-Succinyl-L-glutamate + NADH + H+ (R05049, EC 1.2.1.71). Catalysed by succinylglutamic semialdehyde dehydrogenase: astD (LP316_01925).
5. N-Succinyl-L-glutamate <=> L-Glutamate. N-Succinyl-L-glutamate + H2O <=> L-Glutamate + Succinate (R00411, EC 3.5.1.96). Catalysed by succinylglutamate desuccinylase: astE (LP316_08155).

## Adenine ribonucleotide degradation, AMP => Urate (module M00958, partly present)
1. AMP <=> IMP. Reaction R00181. No gene is listed for this step.
2. IMP <=> Inosine. IMP + H2O <=> Inosine + Orthophosphate (R01126, EC 3.1.3.5, 3.1.3.-). Catalysed by 5'/3'-nucleotidase: surE (LP316_00295); GMP/IMP 5'-nucleotidase: yrfG (LP316_04670).
3. From the substrate of step 1: AMP <=> Adenosine. AMP + H2O <=> Adenosine + Orthophosphate (R00183, EC 3.1.3.5). Catalysed by 5'/3'-nucleotidase: surE.
4. Adenosine <=> Inosine. Adenosine + H2O <=> Inosine + Ammonia (R01560, EC 3.5.4.4). Catalysed by adenosine deaminase: add (LP316_11395); purine-nucleoside/S-methyl-5'-thioadenosine phosphorylase / adenosine deaminase: pgeF (LP316_00100).
5. Inosine <=> Hypoxanthine. Inosine + Orthophosphate <=> Hypoxanthine + alpha-D-Ribose 1-phosphate (R01863, EC 2.4.2.1). Catalysed by purine-nucleoside phosphorylase: deoD (LP316_11405); purine-nucleoside/S-methyl-5'-thioadenosine phosphorylase / adenosine deaminase: pgeF.
6. Hypoxanthine <=> Xanthine. Reaction R01768 or R01769. No gene is listed for this step.
7. Xanthine <=> Urate. Reaction R02103 or R02107. No gene is listed for this step.

## Phenylalanine biosynthesis, chorismate => phenylpyruvate => phenylalanine (module M00024, partly present)
1. Chorismate <=> Prephenate (R01715, EC 5.4.99.5). Catalysed by chorismate mutase / prephenate dehydratase: pheA (LP316_06570); chorismate mutase / prephenate dehydrogenase: tyrA (LP316_06525).
2. Prephenate <=> Phenylpyruvate. Prephenate <=> Phenylpyruvate + H2O + CO2 (R01373, EC 4.2.1.51). Catalysed by chorismate mutase / prephenate dehydratase: pheA.
3. Phenylpyruvate <=> L-Phenylalanine. L-Phenylalanine + 2-Oxoglutarate <=> Phenylpyruvate + L-Glutamate (R00694, EC 2.6.1.1, 2.6.1.9). Catalysed by aspartate aminotransferase: LP316_02810; histidinol-phosphate aminotransferase: hisC.

## C1-unit interconversion, prokaryotes (module M00140, partly present)
1. Tetrahydrofolate <=> 5,10-Methylenetetrahydrofolate. Reaction R00945 (LP316_06105), as in step 6 of module M00532.
2. 5,10-Methylenetetrahydrofolate <=> 5,10-Methenyltetrahydrofolate. 5,10-Methylenetetrahydrofolate + NADP+ <=> 5,10-Methenyltetrahydrofolate + NADPH (R01220, EC 1.5.1.5). Catalysed by methylenetetrahydrofolate dehydrogenase (NADP+) / methenyltetrahydrofolate cyclohydrolase: folD (LP316_08350).
3. 5,10-Methenyltetrahydrofolate <=> 10-Formyltetrahydrofolate. 5,10-Methenyltetrahydrofolate + H2O <=> 10-Formyltetrahydrofolate + H+ (R01655, EC 3.5.4.9). Catalysed by methylenetetrahydrofolate dehydrogenase (NADP+) / methenyltetrahydrofolate cyclohydrolase: folD.
4. 10-Formyltetrahydrofolate <=> Tetrahydrofolate. Reaction R00943. No gene is listed for this step.

## Isoleucine biosynthesis, pyruvate => 2-oxobutanoate (module M00535, partly present)
1. Pyruvate <=> (R)-2-Methylmalate. Reaction R07399. No gene is listed for this step.
2. (R)-2-Methylmalate <=> 2-Methylmaleate. (R)-2-Methylmalate <=> 2-Methylmaleate + H2O (R03896, EC 4.2.1.35). Catalysed by 3-isopropylmalate/(R)-2-methylmalate dehydratase large subunit: leuC; 3-isopropylmalate/(R)-2-methylmalate dehydratase small subunit: leuD.
3. 2-Methylmaleate <=> D-erythro-3-Methylmalate. 2-Methylmaleate + H2O <=> D-erythro-3-Methylmalate (R03898, EC 4.2.1.35). Catalysed by 3-isopropylmalate/(R)-2-methylmalate dehydratase large subunit: leuC; 3-isopropylmalate/(R)-2-methylmalate dehydratase small subunit: leuD.
4. D-erythro-3-Methylmalate <=> 2-Oxobutanoate. 2-Oxobutanoate + CO2 + NADH + H+ <=> D-erythro-3-Methylmalate + NAD+ (R00994, EC 1.1.1.85). Catalysed by 3-isopropylmalate dehydrogenase: leuB.

## C10-C20 isoprenoid biosynthesis, bacteria (module M00364, partly present)
1. Dimethylallyl diphosphate + Isopentenyl diphosphate <=> Geranyl diphosphate. Dimethylallyl diphosphate + Isopentenyl diphosphate <=> Diphosphate + Geranyl diphosphate (R01658, EC 2.5.1.1). Catalysed by farnesyl diphosphate synthase: ispA (LP316_06145).
2. Geranyl diphosphate + Isopentenyl diphosphate <=> trans,trans-Farnesyl diphosphate. Geranyl diphosphate + Isopentenyl diphosphate <=> Diphosphate + trans,trans-Farnesyl diphosphate (R02003, EC 2.5.1.10). Catalysed by farnesyl diphosphate synthase: ispA.
3. trans,trans-Farnesyl diphosphate + Isopentenyl diphosphate <=> Geranylgeranyl diphosphate. Reaction R02061. No gene is listed for this step.

## Glycogen degradation, glycogen => glucose-6P (module M00855, partly present)
1. Starch <=> D-Glucose 1-phosphate. Starch + Orthophosphate <=> Amylose + D-Glucose 1-phosphate (R02111, EC 2.4.1.1). Catalysed by glycogen phosphorylase: LP316_05805; pullulanase: pulA (LP316_05595).
2. D-Glucose 1-phosphate <=> D-Glucose 6-phosphate (R08639, EC 5.4.2.2). Catalysed by phosphoglucomutase: LP316_08150.

## Guanine ribonucleotide degradation, GMP => Urate (module M00959, partly present)
1. GMP <=> Guanosine. GMP + H2O <=> Guanosine + Orthophosphate (R01227, EC 3.1.3.5, 3.1.3.-). Catalysed by 5'/3'-nucleotidase: surE; GMP/IMP 5'-nucleotidase: yrfG.
2. Guanosine <=> Guanine. Guanosine + Orthophosphate <=> Guanine + alpha-D-Ribose 1-phosphate (R02147, EC 2.4.2.1). Catalysed by purine-nucleoside phosphorylase: deoD; purine-nucleoside/S-methyl-5'-thioadenosine phosphorylase / adenosine deaminase: pgeF.
3. Guanine <=> Xanthine. Reaction R01676. No gene is listed for this step.
4. Xanthine <=> Urate. Reaction R02103 or R02107. No gene is listed for this step.

## Dimethylsulfoniopropionate (DMSP) degradation, demethylation pathway, DMSP => methanethiol (module M00990, partly present)
1. S,S-Dimethyl-beta-propiothetin <=> 3-(Methylthio)propanoate. Reaction R10333. No gene is listed for this step.
2. 3-(Methylthio)propanoate <=> 3-(Methylthio)propanoyl-CoA. ATP + 3-(Methylthio)propanoate + CoA <=> AMP + Diphosphate + 3-(Methylthio)propanoyl-CoA (R10820, EC 6.2.1.44). Catalysed by 3-(methylthio)propionyl---CoA ligase: LP316_03645.
3. 3-(Methylthio)propanoyl-CoA <=> 3-(Methylthio)acryloyl-CoA. 3-(Methylthio)propanoyl-CoA + Acceptor <=> 3-(Methylthio)acryloyl-CoA + Reduced acceptor (R11130, EC 1.3.99.41). Catalysed by 3-(methylsulfanyl)propanoyl-CoA dehydrogenase: LP316_04980, LP316_07020.
4. 3-(Methylthio)acryloyl-CoA <=> Methanethiol + Acetaldehyde. Reaction R10936. No gene is listed for this step.

## GDP-Man biosynthesis, Man => GDP-Man (module M01015, partly present)
1. D-Mannose <=> D-Mannose 6-phosphate. Reaction R01326. No gene is listed for this step.
2. D-Mannose 6-phosphate <=> D-Mannose 1-phosphate (R01818, EC 5.4.2.8). Catalysed by phosphomannomutase: LP316_08585.
3. D-Mannose 1-phosphate <=> GDP-mannose. GTP + D-Mannose 1-phosphate <=> Diphosphate + GDP-mannose (R00885, EC 2.7.7.13). Catalysed by mannose-1-phosphate guanylyltransferase: LP316_08580.

## Further reactions
  Acetoacetyl-[acp] <=> (3R)-3-Hydroxybutanoyl-[acyl-carrier protein]. (3R)-3-Hydroxybutanoyl-[acyl-carrier protein] + NADP+ <=> Acetoacetyl-[acp] + NADPH + H+ (R04533, EC 1.1.1.100). Catalysed by 3-oxoacyl-[acyl-carrier protein] reductase: LP316_10255, fabG.
  (3R)-3-Hydroxybutanoyl-[acyl-carrier protein] <=> But-2-enoyl-[acyl-carrier protein]. (3R)-3-Hydroxybutanoyl-[acyl-carrier protein] <=> But-2-enoyl-[acyl-carrier protein] + H2O (R04428, EC 4.2.1.59). Catalysed by 3-hydroxyacyl-[acyl-carrier protein] dehydratase / trans-2-decenoyl-[acyl-carrier protein] isomerase: fabA (LP316_10925); 3-hydroxyacyl-[acyl-carrier-protein] dehydratase: fabZ.
  Butyryl-[acp] + Malonyl-[acyl-carrier protein] <=> 3-Oxohexanoyl-[acp]. Butyryl-[acp] + Malonyl-[acyl-carrier protein] <=> 3-Oxohexanoyl-[acp] + CO2 + Acyl-carrier protein (R04952, EC 2.3.1.179, 2.3.1.41). Catalysed by 3-oxoacyl-[acyl-carrier-protein] synthase I: fabB; 3-oxoacyl-[acyl-carrier-protein] synthase II: fabF.
  3-Oxohexanoyl-[acp] <=> (3R)-3-Hydroxyhexanoyl-[acyl-carrier protein]. (3R)-3-Hydroxyhexanoyl-[acyl-carrier protein] + NADP+ <=> 3-Oxohexanoyl-[acp] + NADPH + H+ (R04953, EC 1.1.1.100). Catalysed by 3-oxoacyl-[acyl-carrier protein] reductase: LP316_10255, fabG.
  (3R)-3-Hydroxyhexanoyl-[acyl-carrier protein] <=> trans-Hex-2-enoyl-[acp]. (3R)-3-Hydroxyhexanoyl-[acyl-carrier protein] <=> trans-Hex-2-enoyl-[acp] + H2O (R04954, EC 4.2.1.59). Catalysed by 3-hydroxyacyl-[acyl-carrier protein] dehydratase / trans-2-decenoyl-[acyl-carrier protein] isomerase: fabA; 3-hydroxyacyl-[acyl-carrier-protein] dehydratase: fabZ.
  Hexanoyl-[acp] + Malonyl-[acyl-carrier protein] <=> 3-Oxooctanoyl-[acp]. Hexanoyl-[acp] + Malonyl-[acyl-carrier protein] <=> 3-Oxooctanoyl-[acp] + CO2 + Acyl-carrier protein (R04957, EC 2.3.1.179, 2.3.1.41). Catalysed by 3-oxoacyl-[acyl-carrier-protein] synthase I: fabB; 3-oxoacyl-[acyl-carrier-protein] synthase II: fabF.
  3-Oxooctanoyl-[acp] <=> (3R)-3-Hydroxyoctanoyl-[acyl-carrier protein]. (3R)-3-Hydroxyoctanoyl-[acyl-carrier protein] + NADP+ <=> 3-Oxooctanoyl-[acp] + NADPH + H+ (R04536, EC 1.1.1.100). Catalysed by 3-oxoacyl-[acyl-carrier protein] reductase: LP316_10255, fabG.
  (3R)-3-Hydroxyoctanoyl-[acyl-carrier protein] <=> trans-Oct-2-enoyl-[acp]. (3R)-3-Hydroxyoctanoyl-[acyl-carrier protein] <=> trans-Oct-2-enoyl-[acp] + H2O (R04537, EC 4.2.1.59). Catalysed by 3-hydroxyacyl-[acyl-carrier protein] dehydratase / trans-2-decenoyl-[acyl-carrier protein] isomerase: fabA; 3-hydroxyacyl-[acyl-carrier-protein] dehydratase: fabZ.
  Octanoyl-[acp] + Malonyl-[acyl-carrier protein] <=> 3-Oxodecanoyl-[acp]. Octanoyl-[acp] + Malonyl-[acyl-carrier protein] <=> 3-Oxodecanoyl-[acp] + CO2 + Acyl-carrier protein (R04960, EC 2.3.1.179, 2.3.1.41). Catalysed by 3-oxoacyl-[acyl-carrier-protein] synthase I: fabB; 3-oxoacyl-[acyl-carrier-protein] synthase II: fabF.
  3-Oxodecanoyl-[acp] <=> (3R)-3-Hydroxydecanoyl-[acyl-carrier protein]. (3R)-3-Hydroxydecanoyl-[acyl-carrier protein] + NADP+ <=> 3-Oxodecanoyl-[acp] + NADPH (R04534, EC 1.1.1.100). Catalysed by 3-oxoacyl-[acyl-carrier protein] reductase: LP316_10255, fabG.
  (3R)-3-Hydroxydecanoyl-[acyl-carrier protein] <=> trans-Dec-2-enoyl-[acp]. (3R)-3-Hydroxydecanoyl-[acyl-carrier protein] <=> trans-Dec-2-enoyl-[acp] + H2O (R04535, EC 4.2.1.59). Catalysed by 3-hydroxyacyl-[acyl-carrier protein] dehydratase / trans-2-decenoyl-[acyl-carrier protein] isomerase: fabA; 3-hydroxyacyl-[acyl-carrier-protein] dehydratase: fabZ.
  Decanoyl-[acp] + Malonyl-[acyl-carrier protein] <=> 3-Oxododecanoyl-[acp]. Decanoyl-[acp] + Malonyl-[acyl-carrier protein] <=> 3-Oxododecanoyl-[acp] + CO2 + Acyl-carrier protein (R04963, EC 2.3.1.179, 2.3.1.41). Catalysed by 3-oxoacyl-[acyl-carrier-protein] synthase I: fabB; 3-oxoacyl-[acyl-carrier-protein] synthase II: fabF.
  3-Oxododecanoyl-[acp] <=> (3R)-3-Hydroxydodecanoyl-[acyl-carrier protein]. (3R)-3-Hydroxydodecanoyl-[acyl-carrier protein] + NADP+ <=> 3-Oxododecanoyl-[acp] + NADPH + H+ (R04964, EC 1.1.1.100). Catalysed by 3-oxoacyl-[acyl-carrier protein] reductase: LP316_10255, fabG.
  (3R)-3-Hydroxydodecanoyl-[acyl-carrier protein] <=> trans-Dodec-2-enoyl-[acp]. (3R)-3-Hydroxydodecanoyl-[acyl-carrier protein] <=> trans-Dodec-2-enoyl-[acp] + H2O (R04965, EC 4.2.1.59). Catalysed by 3-hydroxyacyl-[acyl-carrier protein] dehydratase / trans-2-decenoyl-[acyl-carrier protein] isomerase: fabA; 3-hydroxyacyl-[acyl-carrier-protein] dehydratase: fabZ.
  Dodecanoyl-[acyl-carrier protein] + Malonyl-[acyl-carrier protein] <=> 3-Oxotetradecanoyl-[acp]. Dodecanoyl-[acyl-carrier protein] + Malonyl-[acyl-carrier protein] <=> 3-Oxotetradecanoyl-[acp] + CO2 + Acyl-carrier protein (R04726, EC 2.3.1.179, 2.3.1.41). Catalysed by 3-oxoacyl-[acyl-carrier-protein] synthase I: fabB; 3-oxoacyl-[acyl-carrier-protein] synthase II: fabF.
  3-Oxotetradecanoyl-[acp] <=> (3R)-3-Hydroxytetradecanoyl-[acyl-carrier protein]. (3R)-3-Hydroxytetradecanoyl-[acyl-carrier protein] + NADP+ <=> 3-Oxotetradecanoyl-[acp] + NADPH + H+ (R04566, EC 1.1.1.100). Catalysed by 3-oxoacyl-[acyl-carrier protein] reductase: LP316_10255, fabG.
  (3R)-3-Hydroxytetradecanoyl-[acyl-carrier protein] <=> trans-Tetradec-2-enoyl-[acp]. (3R)-3-Hydroxytetradecanoyl-[acyl-carrier protein] <=> trans-Tetradec-2-enoyl-[acp] + H2O (R04568, EC 4.2.1.59). Catalysed by 3-hydroxyacyl-[acyl-carrier protein] dehydratase / trans-2-decenoyl-[acyl-carrier protein] isomerase: fabA; 3-hydroxyacyl-[acyl-carrier-protein] dehydratase: fabZ.
  Tetradecanoyl-[acp] + Malonyl-[acyl-carrier protein] <=> 3-Oxohexadecanoyl-[acp]. Tetradecanoyl-[acp] + Malonyl-[acyl-carrier protein] <=> 3-Oxohexadecanoyl-[acp] + CO2 + Acyl-carrier protein (R04968, EC 2.3.1.179, 2.3.1.41). Catalysed by 3-oxoacyl-[acyl-carrier-protein] synthase I: fabB; 3-oxoacyl-[acyl-carrier-protein] synthase II: fabF.
  3-Oxohexadecanoyl-[acp] <=> (3R)-3-Hydroxypalmitoyl-[acyl-carrier protein]. (3R)-3-Hydroxypalmitoyl-[acyl-carrier protein] + NADP+ <=> 3-Oxohexadecanoyl-[acp] + NADPH + H+ (R04543, EC 1.1.1.100). Catalysed by 3-oxoacyl-[acyl-carrier protein] reductase: LP316_10255, fabG.
  (3R)-3-Hydroxypalmitoyl-[acyl-carrier protein] <=> trans-Hexadec-2-enoyl-[acp]. (3R)-3-Hydroxypalmitoyl-[acyl-carrier protein] <=> trans-Hexadec-2-enoyl-[acp] + H2O (R04544, EC 4.2.1.59). Catalysed by 3-hydroxyacyl-[acyl-carrier protein] dehydratase / trans-2-decenoyl-[acyl-carrier protein] isomerase: fabA; 3-hydroxyacyl-[acyl-carrier-protein] dehydratase: fabZ.
  3-Hydroxypropionyl-CoA <=> Propenoyl-CoA. 3-Hydroxypropionyl-CoA <=> Propenoyl-CoA + H2O (R03045, EC 4.2.1.17). Catalysed by 3-hydroxyacyl-CoA dehydrogenase / enoyl-CoA hydratase / 3-hydroxybutyryl-CoA epimerase: fadJ; 3-hydroxyacyl-CoA dehydrogenase / enoyl-CoA hydratase / 3-hydroxybutyryl-CoA epimerase / enoyl-CoA isomerase: fadB.
  2-Hydroxymuconate semialdehyde <=> 2-Hydroxymuconate. 2-Hydroxymuconate semialdehyde + NAD+ + H2O <=> 2-Hydroxymuconate + NADH + H+ (R02762, EC 1.2.1.85). Catalysed by aminomuconate-semialdehyde/2-hydroxymuconate-6-semialdehyde dehydrogenase: LP316_08945.
  2-Hydroxy-5-methyl-cis,cis-muconic semialdehyde <=> 2-Hydroxy-5-methyl-cis,cis-muconate. 2-Hydroxy-5-methyl-cis,cis-muconic semialdehyde + NAD+ + H2O <=> 2-Hydroxy-5-methyl-cis,cis-muconate + NADH + H+ (R05353, EC 1.2.1.85). Catalysed by aminomuconate-semialdehyde/2-hydroxymuconate-6-semialdehyde dehydrogenase: LP316_08945.
  3-Oxo-OPC8-CoA <=> OPC6-CoA. OPC6-CoA + Acetyl-CoA <=> CoA + 3-Oxo-OPC8-CoA (R07891, EC 2.3.1.16). Catalysed by acetyl-CoA acyltransferase: fadA, fadI.
  3-Oxo-OPC6-CoA <=> OPC4-CoA. OPC4-CoA + Acetyl-CoA <=> CoA + 3-Oxo-OPC6-CoA (R07895, EC 2.3.1.16). Catalysed by acetyl-CoA acyltransferase: fadA, fadI.
  3-Oxo-OPC4-CoA <=> (+)-7-Isojasmonic acid CoA. (+)-7-Isojasmonic acid CoA + Acetyl-CoA <=> CoA + 3-Oxo-OPC4-CoA (R07899, EC 2.3.1.16). Catalysed by acetyl-CoA acyltransferase: fadA, fadI.
